One subsystem of SRR9206512.asm1 (Gibbons-Lab/2021_microbiome_course_data), a genome-scale metabolic model of an organism or community that the file does not name: 133 reactions and 87 genes.
The model file names no subsystems; reactions are grouped by the subsystem or pathway that their identifiers have in BiGG, VMH, KEGG or MetaCyc, so a group may be only a fragment of its pathway.

1. 2 Phosphoglycolate transport inout via proton symport
   2-Phosphoglycolate [extracellular space] + H+ [extracellular space] <-> 2-Phosphoglycolate [cytosol] + H+ [cytosol]

2. 3 methylbutanoic acid transport H symport
   3 methylbutanoic acid [cytosol] + H+ [cytosol] <-> 3 methylbutanoic acid [extracellular space] + H+ [extracellular space]

3. Trans-4-Hydroxy-L-proline transport (transport mechanism unknown - evidence from biolog data)
   Trans 4 Hydroxy L proline [extracellular space] <-> Trans 4 Hydroxy L proline [cytosol]

4. 5-Dehydro-D-gluconate transport (transport mechanism unknown - evidence from biolog data)
   5-Dehydro-D-gluconate [extracellular space] <-> 5-Dehydro-D-gluconate [cytosol]

5. 5 Methylthio D ribose transport inout via proton symport
   5-Methylthio-D-ribose [extracellular space] + H+ [extracellular space] -> 5-Methylthio-D-ribose [cytosol] + H+ [cytosol]

6. L-alanine transport via ABC system
   L-Alanine [extracellular space] + ATP [cytosol] + H2O [cytosol] -> ADP [cytosol] + L-Alanine [cytosol] + H+ [cytosol] + Phosphate [cytosol]
   Genes: k141_112_53 or k141_12_6 or k141_180_37

7. L-arabinose transport via proton symport
   L-Arabinose [extracellular space] + H+ [extracellular space] -> L-Arabinose [cytosol] + H+ [cytosol]
   Genes: k141_138_95 or k141_143_109

8. L asparagine reversible transport via proton symport
   L-Asparagine [extracellular space] + H+ [extracellular space] -> L-Asparagine [cytosol] + H+ [cytosol]
   Genes: k141_64_19

9. L-aspartate transport via ABC system, EC 3.6.3.21
   L-Aspartate [extracellular space] + ATP [cytosol] + H2O [cytosol] -> ADP [cytosol] + L-Aspartate [cytosol] + H+ [cytosol] + Phosphate [cytosol]
   Genes: k141_112_53 or k141_180_37

10. L aspartate reversible transport via proton symport
   L-Aspartate [extracellular space] + H+ [extracellular space] -> L-Aspartate [cytosol] + H+ [cytosol]
   Genes: k141_64_19

11. Biotin ABC transporter
   ATP [cytosol] + Biotin [extracellular space] + H2O [cytosol] -> ADP [cytosol] + Biotin [cytosol] + H+ [cytosol] + Phosphate [cytosol]
   Genes: k141_99_8

12. Calcium efflux  via ABC system, EC 3.6.3.8
   ATP [cytosol] + Calcium [cytosol] + H2O [cytosol] -> ADP [cytosol] + Calcium [extracellular space] + H+ [cytosol] + Phosphate [cytosol]
   Genes: k141_99_40

13. Cadmium transport out via ABC system, EC 3.6.3.3, 3.6.3.46
   ATP [cytosol] + Cadmium [cytosol] + H2O [cytosol] -> ADP [cytosol] + Cadmium [extracellular space] + H+ [cytosol] + Phosphate [cytosol]
   Genes: k141_180_52 or k141_56_92

14. Choline transport via ABC system
   ATP [cytosol] + Choline [extracellular space] + H2O [cytosol] -> ADP [cytosol] + Choline [cytosol] + H+ [cytosol] + Phosphate [cytosol]
   Genes: k141_92_55 or (k141_110_23 and k141_92_55)

15. Choline sulfate transport in via ABC system
   ATP [cytosol] + Choline sulfate [extracellular space] + H2O [cytosol] -> ADP [cytosol] + Choline sulfate [cytosol] + H+ [cytosol] + Phosphate [cytosol]
   Genes: k141_92_55

16. COAt
   CoA [extracellular space] <-> CoA [cytosol]

17. L-carnitine transport via ABC system
   ATP [cytosol] + L-Carnitine [extracellular space] + H2O [cytosol] -> ADP [cytosol] + L-Carnitine [cytosol] + H+ [cytosol] + Phosphate [cytosol]
   Genes: k141_92_55

18. Cytosine transport in via proton symport
   Cytosine [extracellular space] + H+ [extracellular space] -> Cytosine [cytosol] + H+ [cytosol]

19. L-cysteine transport via ABC system, EC 3.6.3.21
   ATP [cytosol] + L-Cysteine [extracellular space] + H2O [cytosol] -> ADP [cytosol] + L-Cysteine [cytosol] + H+ [cytosol] + Phosphate [cytosol]
   Genes: k141_112_53 or k141_180_37

20. Major Facilitator(MFS) TCDB:2.A.1.14.6
   Chloride [extracellular space] <-> Chloride [cytosol]
   Genes: k141_70_96

21. D-alanine transport via proton symport
   D-Alanine [extracellular space] + H+ [extracellular space] -> D-Alanine [cytosol] + H+ [cytosol]
   Genes: k141_125_6

22. Dodecanoate transport via proton symport
   Dodecanoate (n-C12:0) [periplasm] + H+ [periplasm] -> Dodecanoate (n-C12:0) [cytosol] + H+ [cytosol]

23. 5-Deoxy-D-ribose transport by diffusion
   5'-deoxyribose [cytosol] -> 5'-deoxyribose [extracellular space]

24. D-serine transport via proton symport
   H+ [extracellular space] + D-Serine [extracellular space] -> H+ [cytosol] + D-Serine [cytosol]
   Genes: k141_125_6

25. 1-deoxy-d-xyluose transport
   1-deoxy-D-xylulose [extracellular space] <-> 1-deoxy-D-xylulose [periplasm]

26. Iron (II) transport via ABC system
   ATP [cytosol] + Fe2+ [extracellular space] + H2O [cytosol] -> ADP [cytosol] + Fe2+ [cytosol] + H+ [cytosol] + Phosphate [cytosol]
   Genes: k141_194_5 or k141_92_149 or k141_92_195 or (k141_194_5 and k141_217_21)

27. Iron (III) transport via ABC system, EC 3.6.3.30
   ATP [cytosol] + Iron (Fe3+) [extracellular space] + H2O [cytosol] -> ADP [cytosol] + Iron (Fe3+) [cytosol] + H+ [cytosol] + Phosphate [cytosol]
   Genes: k141_114_42 or k141_194_4 or k141_194_5 or k141_43_122 or (k141_114_42 and k141_194_4) or (k141_194_4 and k141_194_5) or (k141_194_4 and k141_217_20)

28. Iron  III  dicitrate transport via ABC system
   ATP [cytosol] + 2 Citrate [extracellular space] + Iron (Fe3+) [extracellular space] + H2O [cytosol] -> ADP [cytosol] + 2 Citrate [cytosol] + Iron (Fe3+) [cytosol] + H+ [cytosol] + Phosphate [cytosol]
   Genes: k141_43_64 or (k141_114_42 and k141_194_4) or (k141_114_42 and k141_217_21) or (k141_194_4 and k141_194_5) or (k141_194_5 and k141_217_21)

29. D-fructose transport in via proton symport (periplasm)
   D-Fructose [periplasm] + H+ [periplasm] -> D-Fructose [cytosol] + H+ [cytosol]
   Genes: k141_138_95

30. D-galactonate transport via proton symport, reversible
   D-Galactonate [extracellular space] + H+ [extracellular space] -> D-Galactonate [cytosol] + H+ [cytosol]
   Genes: k141_71_64

31. Galactarate transport in via proton symport
   D Galactarate [extracellular space] + H+ [extracellular space] -> D Galactarate [cytosol] + H+ [cytosol]

32. Galactitol transport via PEP:Pyr PTS
   Galactitol [extracellular space] + Phosphoenolpyruvate [cytosol] -> Galactitol 1-phosphate [cytosol] + Pyruvate [cytosol]
   Genes: k141_78_29

33. D-galacturonate transport via proton symport, reversible
   D-Galacturonate [extracellular space] + H+ [extracellular space] -> D-Galacturonate [cytosol] + H+ [cytosol]
   Genes: k141_71_64 or k141_78_26

34. D galactose transport in via proton symport
   D-Galactose [extracellular space] + H+ [extracellular space] -> D-Galactose [cytosol] + H+ [cytosol]
   Genes: k141_112_103 or k141_138_95 or k141_92_145

35. D-gluconate transport via proton symport, reversible
   D-Gluconate [extracellular space] + H+ [extracellular space] -> D-Gluconate [cytosol] + H+ [cytosol]
   Genes: k141_194_150

36. D-glucuronate transport via proton symport, reversible
   D-Glucuronate [extracellular space] + H+ [extracellular space] -> D-Glucuronate [cytosol] + H+ [cytosol]
   Genes: k141_71_64 or k141_78_26

37. L-glutamine transport via ABC system, EC 3.6.3.21
   ATP [cytosol] + L-Glutamine [extracellular space] + H2O [cytosol] -> ADP [cytosol] + L-Glutamine [cytosol] + H+ [cytosol] + Phosphate [cytosol]
   Genes: k141_110_23 or k141_112_53 or k141_180_37 or k141_40_84

38. Glucan transport via ATP transporter
   ATP [cytosol] + Beta-1,3/1,4-glucan (Barley, n=6, Glc beta1->3,4 Glc) [extracellular space] + H2O [cytosol] -> ADP [cytosol] + Beta-1,3/1,4-glucan (Barley, n=6, Glc beta1->3,4 Glc) [cytosol] + H+ [cytosol] + Phosphate [cytosol]

39. Glucan transport via ATP transporter
   ATP [cytosol] + Beta-1,3/1,4-glucan (Barley, n=4, Glc beta1->3,4 Glc) [extracellular space] + H2O [cytosol] -> ADP [cytosol] + Beta-1,3/1,4-glucan (Barley, n=4, Glc beta1->3,4 Glc) [cytosol] + H+ [cytosol] + Phosphate [cytosol]

40. L-glutamate transport via ABC system, EC 3.6.3.21
   ATP [cytosol] + L-Glutamate [extracellular space] + H2O [cytosol] -> ADP [cytosol] + L-Glutamate [cytosol] + H+ [cytosol] + Phosphate [cytosol]
   Genes: k141_112_53 or k141_180_37 or k141_40_84

41. Glycine betaine transport via ABC system
   ATP [cytosol] + Glycine betaine [extracellular space] + H2O [cytosol] -> ADP [cytosol] + Glycine betaine [cytosol] + H+ [cytosol] + Phosphate [cytosol]
   Genes: k141_92_55 or (k141_110_23 and k141_92_55) or (k141_92_55 and k141_92_56) or (k141_92_55 and k141_92_56 and k141_92_57)

42. Glycine transport via ABC system
   ATP [cytosol] + Glycine [periplasm] + H2O [cytosol] -> ADP [cytosol] + Glycine [cytosol] + H+ [cytosol] + Phosphate [cytosol]
   Genes: k141_113_115 or k141_180_37

43. Glutathione transport
   ATP [cytosol] + Reduced glutathione [extracellular space] + H2O [cytosol] -> ADP [cytosol] + Reduced glutathione [cytosol] + H+ [cytosol] + Phosphate [cytosol]
   Genes: k141_112_53

44. H2s transport (diffusion)
   Hydrogen sulfide [cytosol] <-> Hydrogen sulfide [extracellular space]
   Genes: none (spontaneous)

45. Bicarbonate transport via ABC
   ATP [cytosol] + H2O [cytosol] + Bicarbonate [extracellular space] -> ADP [cytosol] + H+ [cytosol] + Bicarbonate [cytosol] + Phosphate [cytosol]
   Genes: k141_92_149

46. Heme transport via ABC system, EC 3.6.3.41
   ATP [cytosol] + H2O [cytosol] + Protoheme [extracellular space] -> ADP [cytosol] + H+ [cytosol] + Protoheme [cytosol] + Phosphate [cytosol]
   Genes: k141_217_21

47. Hexanesulfonate transport via ABC system
   ATP [cytosol] + H2O [cytosol] + Hexanesulfonate [extracellular space] -> ADP [cytosol] + H+ [cytosol] + Hexanesulfonate [cytosol] + Phosphate [cytosol]
   Genes: k141_92_149

48. L-histidine transport via ABC system, EC 3.6.3.21
   ATP [cytosol] + H2O [cytosol] + L-Histidine [extracellular space] -> ADP [cytosol] + H+ [cytosol] + L-Histidine [cytosol] + Phosphate [cytosol]
   Genes: k141_112_53 or k141_12_8 or k141_180_37

49. Hydroxymethl pyrimidine phosphate ABC transport
   4-Amino-5-hydroxymethyl-2-methylpyrimidine [extracellular space] + ATP [cytosol] + H2O [cytosol] -> 4-Amino-5-hydroxymethyl-2-methylpyrimidine [cytosol] + ADP [cytosol] + H+ [cytosol] + Phosphate [cytosol]
   Genes: k141_92_77

50. Na+/succinate symporter
   Sodium [extracellular space] + Succinate [extracellular space] -> Sodium [cytosol] + Succinate [cytosol]
   Genes: k141_43_28

51. Ydroxyphenylacetate transport in via proton symporter
   4-Hydroxyphenylacetate [extracellular space] + H+ [extracellular space] -> 4-Hydroxyphenylacetate [cytosol] + H+ [cytosol]

52. Indoleacetaldehyde transport  extracellular
   Indole 3 acetaldehyde [cytosol] <-> Indole 3 acetaldehyde [extracellular space]

53. L-isoleucine transport via ABC system
   ATP [cytosol] + H2O [cytosol] + L-Isoleucine [extracellular space] -> ADP [cytosol] + H+ [cytosol] + L-Isoleucine [cytosol] + Phosphate [cytosol]
   Genes: k141_112_53 or k141_12_6 or k141_180_37

54. Inositol transport in via ABC transport
   ATP [cytosol] + H2O [cytosol] + Myo-Inositol [extracellular space] -> ADP [cytosol] + H+ [cytosol] + Myo-Inositol [cytosol] + Phosphate [cytosol]
   Genes: k141_189_9

55. Inositol transport in via proton symport
   H+ [extracellular space] + Myo-Inositol [extracellular space] -> H+ [cytosol] + Myo-Inositol [cytosol]
   Genes: k141_138_95

56. Cysteate transport via ABC system
   L-Cysteate [extracellular space] + ATP [cytosol] + H2O [cytosol] -> L-Cysteate [cytosol] + ADP [cytosol] + H+ [cytosol] + Phosphate [cytosol]
   Genes: k141_92_149

57. L-leucine transport via ABC system
   ATP [cytosol] + H2O [cytosol] + L-Leucine [extracellular space] -> ADP [cytosol] + H+ [cytosol] + L-Leucine [cytosol] + Phosphate [cytosol]
   Genes: k141_112_53 or k141_12_6 or k141_180_37

58. Lipoate transport via proton symport
   H+ [extracellular space] + Lipoate [extracellular space] -> H+ [cytosol] + Lipoate [cytosol]
   Genes: k141_150_26

59. Laminoribiose transport via ABC-transporter
   ATP [cytosol] + H2O [cytosol] + Laminaribiose [extracellular space] -> ADP [cytosol] + H+ [cytosol] + Laminaribiose [cytosol] + Phosphate [cytosol]

60. D-Malate transport (transport mechanism unknown - evidence from biolog data)
   D-Malate [extracellular space] <-> D-Malate [cytosol]

61. L malate reversible transport via proton symport
   H+ [extracellular space] + L-Malate [extracellular space] -> H+ [cytosol] + L-Malate [cytosol]
   Genes: k141_64_19

62. Namalate symporter
   L-Malate [extracellular space] + Sodium [extracellular space] -> L-Malate [cytosol] + Sodium [cytosol]
   Genes: k141_43_28

63. Mannotetraose transport via ABC transporter
   ATP [cytosol] + H2O [cytosol] + Mannotetraose [extracellular space] -> ADP [cytosol] + H+ [cytosol] + Mannotetraose [cytosol] + Phosphate [cytosol]

64. L methionine R oxide transport via ABC system
   ATP [cytosol] + H2O [cytosol] + L methionine R oxide [extracellular space] -> ADP [cytosol] + H+ [cytosol] + L methionine R oxide [cytosol] + Phosphate [cytosol]
   Genes: k141_92_55

65. L methionine S oxide transport via ABC system
   ATP [cytosol] + H2O [cytosol] + L Methionine S oxide [extracellular space] -> ADP [cytosol] + H+ [cytosol] + L Methionine S oxide [cytosol] + Phosphate [cytosol]
   Genes: k141_92_55

66. L-methionine transport via ABC system
   ATP [cytosol] + H2O [cytosol] + L-Methionine [extracellular space] -> ADP [cytosol] + H+ [cytosol] + L-Methionine [cytosol] + Phosphate [cytosol]
   Genes: k141_110_23 or k141_112_53 or k141_180_37 or k141_217_59 or k141_92_55

67. Na+/fumarate symporter
   Fumarate [extracellular space] + Sodium [extracellular space] -> Fumarate [cytosol] + Sodium [cytosol]
   Genes: k141_43_28

68. Methanesulfonate transport via ABC system
   ATP [cytosol] + H2O [cytosol] + Methanesulfonate [extracellular space] -> ADP [cytosol] + H+ [cytosol] + Methanesulfonate [cytosol] + Phosphate [cytosol]
   Genes: k141_92_149

69. NADH: quinone oxidoreductas, NQR-type
   4 H+ [cytosol] + Sodium [cytosol] + NADH [cytosol] + Ubiquinone-8 [cytosol] -> 3 H+ [periplasm] + Sodium [periplasm] + NAD+ [cytosol] + Ubiquinol-8 [cytosol]
   Genes: k141_56_69 and k141_56_71 and k141_56_72 and k141_56_73

70. Potassium/sodium symport system (periplasm)
   Potassium [periplasm] + Sodium [periplasm] -> Potassium [cytosol] + Sodium [cytosol]
   Genes: k141_17_15

71. Potassium transport via uniport (facilitated diffusion)
   Potassium [extracellular space] <-> Potassium [cytosol]
   Genes: k141_175_13

72. NAKtr
   Potassium [cytosol] + Sodium [extracellular space] -> Potassium [extracellular space] + Sodium [cytosol]
   Genes: k141_160_11

73. Potassium ABC transporter, EC 3.6.3.10, 3.6.3.12
   ATP [cytosol] + H2O [cytosol] + Potassium [extracellular space] -> ADP [cytosol] + H+ [cytosol] + Potassium [cytosol] + Phosphate [cytosol]
   Genes: k141_161_2 or k141_187_3 or k141_187_4 or (k141_187_3 and k141_187_4 and k141_187_5)

74. Sodium proton antiporter (H:NA is 2)
   2 H+ [extracellular space] + Sodium [cytosol] -> 2 H+ [cytosol] + Sodium [extracellular space]
   Genes: k141_66_15 or k141_92_39 or (k141_219_33 and k141_92_39)

75. Ammonia ireversible transport (periplasm)
   H+ [periplasm] + Ammonium [periplasm] -> H+ [cytosol] + Ammonium [cytosol]
   Genes: k141_43_21

76. OXAt_1
   Oxalate [extracellular space] <-> Oxalate [cytosol]

77. PIMEtr
   Pimelate [extracellular space] -> Pimelate [cytosol]

78. Phosphate transport via ABC system, EC 3.6.3.27
   ATP [cytosol] + H2O [cytosol] + Phosphate [extracellular space] -> ADP [cytosol] + H+ [cytosol] + 2 Phosphate [cytosol]
   Genes: k141_169_23 or k141_169_24 or k141_169_25 or k141_169_26 or k141_17_45 or (k141_169_23 and k141_169_24) or (k141_169_23 and k141_169_25) or (k141_169_23 and k141_169_24 and k141_169_25) or (k141_169_23 and k141_169_24 and k141_169_26) or (k141_169_23 and k141_169_25 and k141_169_26) or (k141_114_15 and k141_169_23 and k141_169_24 and k141_169_25) or (k141_169_23 and k141_169_24 and k141_169_25 and k141_169_26)

79. Phosphate transport in/out via three Na+ symporter
   3 Sodium [extracellular space] + Phosphate [extracellular space] -> 3 Sodium [cytosol] + Phosphate [cytosol]
   Genes: k141_99_44

80. Inorganic diphosphatase (sodium translocation)
   H2O [cytosol] + Sodium [cytosol] + Diphosphate [cytosol] -> H+ [cytosol] + Sodium [extracellular space] + 2 Phosphate [cytosol]
   Genes: k141_146_28

81. Diphosphate transport in via ABC system
   ATP [cytosol] + H2O [cytosol] + Diphosphate [extracellular space] -> ADP [cytosol] + H+ [cytosol] + Phosphate [cytosol] + Diphosphate [cytosol]
   Genes: k141_169_23 and k141_169_25 and k141_169_26

82. Diphosphate transporter,
   H+ [extracellular space] + Diphosphate [extracellular space] -> H+ [cytosol] + Diphosphate [cytosol]
   Genes: k141_17_45

83. L-proline transport via ABC system
   ATP [cytosol] + H2O [cytosol] + L-Proline [extracellular space] -> ADP [cytosol] + H+ [cytosol] + Phosphate [cytosol] + L-Proline [cytosol]
   Genes: k141_112_53 or k141_180_37 or (k141_92_55 and k141_92_56) or (k141_92_55 and k141_92_56 and k141_92_57)

84. Putrescine transport via ABC system, EC 3.6.3.31
   ATP [cytosol] + H2O [cytosol] + Putrescine [extracellular space] -> ADP [cytosol] + H+ [cytosol] + Phosphate [cytosol] + Putrescine [cytosol]
   Genes: k141_43_122 or (k141_43_120 and k141_43_122) or (k141_43_121 and k141_43_122) or (k141_43_119 and k141_43_120 and k141_43_122) or (k141_43_120 and k141_43_121 and k141_43_122) or (k141_43_119 and k141_43_120 and k141_43_121 and k141_43_122)

85. Agmatine/putrescine antiporter (periplasm)
   Agmatine [periplasm] + Putrescine [cytosol] <-> Agmatine [cytosol] + Putrescine [periplasm]

86. Raffinose transport in via proton symport
   H+ [extracellular space] + Raffinose [extracellular space] -> H+ [cytosol] + Raffinose [cytosol]

87. Riboflavin transport in via proton symport
   H+ [extracellular space] + Riboflavin C17H20N4O6 [extracellular space] -> H+ [cytosol] + Riboflavin C17H20N4O6 [cytosol]
   Genes: k141_99_8

88. SALCt
   Salicylate [extracellular space] <-> Salicylate [cytosol]

89. L-serine transport via ABC system (periplasm)
   ATP [cytosol] + H2O [cytosol] + L-Serine [periplasm] -> ADP [cytosol] + H+ [cytosol] + Phosphate [cytosol] + L-Serine [cytosol]
   Genes: k141_113_115

90. Siderophore Mediated Iron Acquisition: Staphyloferrin A transport via ABC
   ATP [cytosol] + H2O [cytosol] + Iron bound extracellular staphyloferrin B [extracellular space] -> ADP [cytosol] + Fe2+ [cytosol] + H+ [cytosol] + Phosphate [cytosol] + Staphyloferrin B [cytosol]
   Genes: k141_194_5

91. STFRNBt
   Staphyloferrin B [cytosol] -> Staphyloferrin B [extracellular space]

92. Siderophore Mediated Iron Acquisition: Staphyloferrin B transport via ABC
   ATP [cytosol] + H2O [cytosol] + Iron bound extracellular staphyloferrin A [extracellular space] -> ADP [cytosol] + Fe2+ [cytosol] + H+ [cytosol] + Phosphate [cytosol] + Staphyloferrin A [cytosol]
   Genes: k141_194_5 and k141_217_21

93. Siderophore Mediated Iron Acquisition: Staphyloferrin A export
   ATP [cytosol] + H2O [cytosol] + Staphyloferrin A [cytosol] -> ADP [cytosol] + H+ [cytosol] + Phosphate [cytosol] + Staphyloferrin A [extracellular space]
   Genes: k141_194_5

94. Sulfate transport in via proton symport
   H+ [extracellular space] + Sulfate [extracellular space] -> H+ [cytosol] + Sulfate [cytosol]
   Genes: k141_177_59

95. Spermidine transport via ABC system, EC 3.6.3.31
   ATP [cytosol] + H2O [cytosol] + Spermidine [extracellular space] -> ADP [cytosol] + H+ [cytosol] + Phosphate [cytosol] + Spermidine [cytosol]
   Genes: k141_43_120 or k141_43_122 or (k141_43_120 and k141_43_122) or (k141_43_121 and k141_43_122) or (k141_43_119 and k141_43_120 and k141_43_122) or (k141_43_120 and k141_43_121 and k141_43_122)

96. Sulfate transport via ABC system, EC 3.6.3.25
   ATP [cytosol] + H2O [cytosol] + Sulfate [extracellular space] -> ADP [cytosol] + H+ [cytosol] + Phosphate [cytosol] + Sulfate [cytosol]
   Genes: k141_12_8 or k141_177_59 or k141_194_5 or k141_19_13 or k141_217_68

97. Sulfur diffusion
   Sulfur [extracellular space] <-> Sulfur [cytosol]
   Genes: none (spontaneous)

98. D-tartrate transport (transport mechanism unknown - evidence from biolog data)
   D-tartrate [extracellular space] <-> D-tartrate [cytosol]

99. Taurine transport via ABC system, EC 3.6.3.36
   ATP [cytosol] + H2O [cytosol] + Taurine [extracellular space] -> ADP [cytosol] + H+ [cytosol] + Phosphate [cytosol] + Taurine [cytosol]
   Genes: k141_92_149

100. Thiamine transport via ABC system
   ATP [cytosol] + H2O [cytosol] + Thiamin [extracellular space] -> ADP [cytosol] + H+ [cytosol] + Phosphate [cytosol] + Thiamin [cytosol]
   Genes: k141_92_77

101. Thiosulfate transport via ABC system, EC 3.6.3.25
   ATP [cytosol] + H2O [cytosol] + Thiosulfate [extracellular space] -> ADP [cytosol] + H+ [cytosol] + Phosphate [cytosol] + Thiosulfate [cytosol]
   Genes: k141_194_5

102. Urate permease
   H+ [extracellular space] + Urate [extracellular space] -> H+ [cytosol] + Urate [cytosol]
   Genes: k141_125_9 or k141_40_76

103. Uracil transport in via proton symport
   H+ [extracellular space] + Uracil [extracellular space] -> H+ [cytosol] + Uracil [cytosol]
   Genes: k141_125_9 or k141_40_76

104. L-valine transport via ABC system
   ATP [cytosol] + H2O [cytosol] + L-Valine [extracellular space] -> ADP [cytosol] + H+ [cytosol] + Phosphate [cytosol] + L-Valine [cytosol]
   Genes: k141_112_53 or k141_12_6 or k141_180_37

105. Xanthine transport in via proton symport
   H+ [extracellular space] + Xanthine [extracellular space] -> H+ [cytosol] + Xanthine [cytosol]
   Genes: k141_125_9 or k141_40_76

106. Xylotriose ABC transport
   ATP [cytosol] + H2O [cytosol] + Xylotriose [extracellular space] -> ADP [cytosol] + H+ [cytosol] + Phosphate [cytosol] + Xylotriose [cytosol]
   Genes: k141_166_43

107. Oligo-xylan ABC transport
   ATP [cytosol] + H2O [cytosol] + Xylan (4 backbone units, 1 glcur side chain) [extracellular space] -> ADP [cytosol] + H+ [cytosol] + Phosphate [cytosol] + Xylan (4 backbone units, 1 glcur side chain) [cytosol]
   Genes: k141_166_43

108. Xylobiose ABC transport
   ATP [cytosol] + H2O [cytosol] + Xylobiose [extracellular space] -> ADP [cytosol] + H+ [cytosol] + Phosphate [cytosol] + Xylobiose [cytosol]
   Genes: k141_166_43

109. D-xylose transport via ABC system
   ATP [cytosol] + H2O [cytosol] + D-Xylose [extracellular space] -> ADP [cytosol] + H+ [cytosol] + Phosphate [cytosol] + D-Xylose [cytosol]
   Genes: k141_166_43 or k141_181_22

110. D-xylose transport in via proton symport
   H+ [extracellular space] + D-Xylose [extracellular space] -> H+ [cytosol] + D-Xylose [cytosol]
   Genes: k141_138_95

111. Zinc transport via ABC system, EC 3.6.3.5
   ATP [cytosol] + H2O [cytosol] + Zinc [extracellular space] -> ADP [cytosol] + H+ [cytosol] + Phosphate [cytosol] + Zinc [cytosol]
   Genes: k141_112_64 or k141_114_42 or k141_180_52 or (k141_114_42 and k141_31_59)

112. Facilitated diffusion
   Folate [extracellular space] -> Folate [cytosol]
   Genes: k141_99_8

113. Acetoin transport via ABC system
   R Acetoin [extracellular space] + ATP [cytosol] + H2O [cytosol] -> R Acetoin [cytosol] + ADP [cytosol] + H+ [cytosol] + Phosphate [cytosol]
   Genes: k141_217_59 or (k141_189_9 and k141_40_84)

114. Acetoin efflux  via ABC system
   R Acetoin [cytosol] + ATP [cytosol] + H2O [cytosol] -> R Acetoin [extracellular space] + ADP [cytosol] + H+ [cytosol] + Phosphate [cytosol]
   Genes: k141_189_9 and k141_40_84

115. Cobalt (Co+2) transport via diffusion (extracellular to cytoplasm)
   Co2+ [cytosol] <-> Co2+ [extracellular space]
   Genes: k141_117_21 or k141_146_17

116. Cobalt transport via ABC system
   ATP [cytosol] + Co2+ [extracellular space] + H2O [cytosol] -> ADP [cytosol] + Co2+ [cytosol] + H+ [cytosol] + Phosphate [cytosol]
   Genes: k141_112_64 or k141_116_124 or k141_147_19 or k141_56_39 or k141_99_8

117. Copper transport via ABC system, EC 3.6.3.4
   ATP [cytosol] + Copper [extracellular space] + H2O [cytosol] -> ADP [cytosol] + Copper [cytosol] + H+ [cytosol] + Phosphate [cytosol]
   Genes: k141_56_92

118. Copper export via ATPase, EC 3.6.3.4
   ATP [cytosol] + Copper [cytosol] + H2O [cytosol] -> ADP [cytosol] + Copper [extracellular space] + H+ [cytosol] + Phosphate [cytosol]
   Genes: k141_56_92

119. LACLt2
   L-Lactate [extracellular space] <-> L-Lactate [cytosol]
   Genes: k141_110_105

120. Malate HNa lactate antiporter
   2 H+ [extracellular space] + L-Lactate [cytosol] + L-Malate [extracellular space] + Sodium [cytosol] -> 2 H+ [cytosol] + L-Lactate [extracellular space] + L-Malate [cytosol] + Sodium [extracellular space]
   Genes: k141_219_33

121. D-methionine transport via ABC system
   ATP [cytosol] + H2O [cytosol] + D-Methionine [extracellular space] -> ADP [cytosol] + H+ [cytosol] + D-Methionine [cytosol] + Phosphate [cytosol]
   Genes: k141_110_23 or k141_217_59 or k141_92_55 or (k141_12_8 and k141_92_56)

122. Methionine antiporter
   H+ [extracellular space] + D-Methionine [cytosol] -> H+ [cytosol] + D-Methionine [extracellular space]
   Genes: k141_43_100

123. Magnesium transport via ABC system, EC 3.6.3.2
   ATP [cytosol] + H2O [cytosol] + Magnesium [extracellular space] -> ADP [cytosol] + H+ [cytosol] + Magnesium [cytosol] + Phosphate [cytosol]
   Genes: k141_146_17 or k141_24_53

124. Magnesium transport in/out via permease (no H+)
   Magnesium [cytosol] <-> Magnesium [extracellular space]
   Genes: k141_117_21 or k141_146_17 or k141_172_22 or k141_175_11

125. Manganese transport via ABC system, EC 3.6.3.35
   ATP [cytosol] + H2O [cytosol] + Manganese [extracellular space] -> ADP [cytosol] + H+ [cytosol] + Manganese [cytosol] + Phosphate [cytosol]
   Genes: k141_114_42 or k141_92_77 or (k141_114_42 and k141_31_59)

126. Mn2t
   2 H+ [extracellular space] + Manganese [cytosol] -> 2 H+ [cytosol] + Manganese [extracellular space]
   Genes: k141_199_33

127. Manganese transport in via proton symport
   H+ [extracellular space] + Manganese [extracellular space] -> H+ [cytosol] + Manganese [cytosol]
   Genes: k141_199_33

128. Molybdate transport via ABC system, EC 3.6.3.29
   ATP [cytosol] + H2O [cytosol] + Molybdate [extracellular space] -> ADP [cytosol] + H+ [cytosol] + Molybdate [cytosol] + Phosphate [cytosol]
   Genes: k141_170_69 or (k141_43_120 and k141_92_149)

129. T06232b, EC 3.6.3.29
   ATP [cytosol] + H2O [cytosol] + Molybdate [cytosol] -> ADP [cytosol] + H+ [cytosol] + Molybdate [extracellular space] + Phosphate [cytosol]
   Genes: k141_43_120 and k141_92_149

130. Nickel transport via ABC system, EC 3.6.3.24
   ATP [cytosol] + H2O [cytosol] + Nickel [extracellular space] -> ADP [cytosol] + H+ [cytosol] + Nickel [cytosol] + Phosphate [cytosol]
   Genes: k141_180_37

131. Nickel transport in/out via permease(noH+)
   Nickel [cytosol] <-> Nickel [extracellular space]
   Genes: k141_117_21

132. D-ribose transport via ABC system, EC 3.6.3.17
   ATP [cytosol] + H2O [cytosol] + D-Ribose [extracellular space] -> ADP [cytosol] + H+ [cytosol] + Phosphate [cytosol] + D-Ribose [cytosol]
   Genes: k141_181_22 or k141_73_8 or k141_99_8

133. D ribose transport out via ABC system
   ATP [cytosol] + H2O [cytosol] + D-Ribose [cytosol] -> ADP [cytosol] + H+ [cytosol] + Phosphate [cytosol] + D-Ribose [extracellular space]
   Genes: k141_73_8

Subsystem: Transport